Sulfur metabolism in Escherichia coli O157 H7 str EC4042
Subsystem of AGORA2 Escherichia coli O157 H7 str EC4042, a genome-scale metabolic model of Escherichia coli O157 H7 str EC4042, version 2.01. It holds 7 reactions and 9 genes.

1. Sulfate adenyltransferase (SADT2), EC 2.7.7.4
   ATP + GTP + H2O + sulfate => 5-adenylyl sulfate(2-) + GDP + phosphate + Diphosphate  (cytosol)
   Genes: ECH74042_RS15865 and ECH74042_RS15860

2. Taurine dioxygenase (TAUDO), EC 1.14.11.17
   2-Oxoglutarate + O2 + Taurine => Aminoacetaldehyde + CO2 + H+ + Sulfite + Succinate  (cytosol)
   Genes: ECH74042_RS02095

3. sulfite reductase (NADPH2) (SULRi), EC 1.8.1.2
   5 H+ + 3 NADPH + Sulfite => 3 H2O + Hydrogen sulfide + 3 NADP+  (cytosol)
   Genes: 444449.5.2119_14.peg or 444449.5.2120_15.peg

4. Thiosulfate Sulfurtransferase (THSFST), EC 2.8.1.1
   hydrogen cyanide + thiosulfate(2-) <=> H+ + Sulfite + thiocyanate  (cytosol)
   Genes: ECH74042_RS12790

5. FMN-dependent monooxygenase taurine (TFMO2)
   Reduced FMN + O2 + Taurine => Aminoacetaldehyde + FMN + H2O + H+ + Sulfite  (cytosol)
   Genes: ECH74042_RS05220

6. AMP,sulfite:thioredoxin-disulfide oxidoreductase(adenosine-5-phosphosulfate-forming) (PAAMOR), EC 1.8.4.10
   H2O + Phosphoadenosine phosphosulfate + Reduced thioredoxin => AMP + 2 H+ + phosphate + Sulfite + Oxidized thioredoxin  (cytosol)
   Genes: unknown gene and ECH74042_RS15810

7. Thioredoxin reductase (EC 1.8.1.9) (TRDRr)
   H+ + NADPH + Oxidized thioredoxin <=> NADP+ + Reduced thioredoxin  (cytosol)
   Genes: ECH74042_RS05445